Pathway: Metabolic pathways - Yersinia enterocolitica FORC_002 (part 6 of 9)
KEGG pathway yef01100
Organism: Yersinia enterocolitica FORC_002 (Prokaryotes > Bacteria > Enterobacteria > Yersinia)
Projected from a reference pathway through KEGG orthologs, so not all of it need apply to this organism.

## Further reactions
* 2-Hydroxymuconate <=> gamma-Oxalocrotonate (R03966, EC 5.3.2.6). Catalysed by 4-oxalocrotonate tautomerase: FORC2_0114.
* Acetaldehyde <=> Acetyl-CoA. Acetaldehyde + CoA + NAD+ <=> Acetyl-CoA + NADH + H+ (R00228, EC 1.2.1.10). Catalysed by acetaldehyde dehydrogenase / alcohol dehydrogenase: FORC2_1937.
* 2-Hydroxy-5-methyl-cis,cis-muconate <=> 2-Oxo-5-methyl-cis-muconate (R05389, EC 5.3.2.6). Catalysed by 4-oxalocrotonate tautomerase: FORC2_0114.
* Propanal <=> Propanoyl-CoA. Propanal + NAD+ + CoA <=> Propanoyl-CoA + NADH + H+ (R09097, EC 1.2.1.87). Catalysed by propionaldehyde dehydrogenase: FORC2_2722.
* 3-Oxo-OPC8-CoA <=> OPC6-CoA. OPC6-CoA + Acetyl-CoA <=> CoA + 3-Oxo-OPC8-CoA (R07891, EC 2.3.1.16). Catalysed by acetyl-CoA acyltransferase: FORC2_1326, FORC2_3836.
* 3-Oxo-OPC6-CoA <=> OPC4-CoA. OPC4-CoA + Acetyl-CoA <=> CoA + 3-Oxo-OPC6-CoA (R07895, EC 2.3.1.16). Catalysed by acetyl-CoA acyltransferase: FORC2_1326, FORC2_3836.
* 3-Oxo-OPC4-CoA <=> (+)-7-Isojasmonic acid CoA. (+)-7-Isojasmonic acid CoA + Acetyl-CoA <=> CoA + 3-Oxo-OPC4-CoA (R07899, EC 2.3.1.16). Catalysed by acetyl-CoA acyltransferase: FORC2_1326, FORC2_3836.
* L-Phenylalanine <=> trans-Cinnamate. L-Phenylalanine <=> trans-Cinnamate + Ammonia (R00697, EC 4.3.1.24). Catalysed by phenylalanine ammonia-lyase: FORC2_3006.
* trans-Anhydromevalonate 5-phosphate <=> Isopentenyl phosphate. trans-Anhydromevalonate 5-phosphate <=> Isopentenyl phosphate + CO2 (R12895, EC 4.1.1.126). Catalysed by flavin prenyltransferase: FORC2_1366.
* 5-Oxopentanoate <=> Glutarate. 5-Oxopentanoate + NAD+ + H2O <=> Glutarate + NADH + H+ (R02401, EC 1.2.1.20). Catalysed by succinate-semialdehyde dehydrogenase / glutarate-semialdehyde dehydrogenase: FORC2_0415.
* L-Lysine <=> D-Lysine (R00460, EC 5.1.1.10). Catalysed by amino-acid racemase: FORC2_1339.
* 2-Oxoadipate <=> (R)-2-Hydroxyglutarate. 2-Oxoadipate + Oxygen <=> (R)-2-Hydroxyglutarate + CO2 (R13011, EC 1.13.11.93). Catalysed by 2-oxoadipate dioxygenase/decarboxylase: FORC2_1574.
* (R)-2-Hydroxyglutarate <=> 2-Oxoglutarate (R13036, EC 1.1.-.-). Catalysed by (R)-2-hydroxyglutarate dehydrogenase: FORC2_2197.
* Hydroxypyruvate <=> D-Glycerate. D-Glycerate + NAD+ <=> Hydroxypyruvate + NADH + H+ (R01388, EC 1.1.1.81). Catalysed by glyoxylate/hydroxypyruvate/2-ketogluconate reductase: FORC2_0016; glyoxylate/hydroxypyruvate reductase: FORC2_1844.
* D-Glycerate <=> 2-Phospho-D-glycerate. D-Glycerate + ATP <=> 2-Phospho-D-glycerate + ADP (R08572, EC 2.7.1.165). Catalysed by glycerate 2-kinase: FORC2_3738.
* 2-Phosphoglycolate <=> Glycolate. 2-Phosphoglycolate + H2O <=> Glycolate + Orthophosphate (R01334, EC 3.1.3.18). Catalysed by phosphoglycolate phosphatase: FORC2_0224.
* Hydroxypyruvate <=> D-Glycerate. D-Glycerate + NADP+ <=> Hydroxypyruvate + NADPH + H+ (R01392, EC 1.1.1.79, 1.1.1.81). Catalysed by glyoxylate/hydroxypyruvate/2-ketogluconate reductase: FORC2_0016; glyoxylate/hydroxypyruvate reductase: FORC2_1844.
* Uridine <=> alpha-D-Ribose 1-phosphate. Uridine + Orthophosphate <=> Uracil + alpha-D-Ribose 1-phosphate (R01876, EC 2.4.2.2, 2.4.2.3). Catalysed by uridine phosphorylase: FORC2_3852; purine/pyrimidine-nucleoside phosphorylase: FORC2_3143.
* D-Ribulose 1-phosphate <=> Glycerone phosphate. D-Ribulose 1-phosphate <=> Glycerone phosphate + Glycolaldehyde (R12696, EC 4.1.2.17). Catalysed by L-fuculose-phosphate aldolase: FORC2_3259.
* D-Xylulose <=> D-Xylulose 5-phosphate. ATP + D-Xylulose <=> ADP + D-Xylulose 5-phosphate (R01639, EC 2.7.1.17). Catalysed by xylulokinase: FORC2_0051, FORC2_2115.
* 5-Carboxy-2-pentenoyl-CoA <=> (3S)-3-Hydroxyadipyl-CoA. 5-Carboxy-2-pentenoyl-CoA + H2O <=> (3S)-3-Hydroxyadipyl-CoA (R06942, EC 4.2.1.17). Catalysed by 3-hydroxyacyl-CoA dehydrogenase / enoyl-CoA hydratase / 3-hydroxybutyryl-CoA epimerase: FORC2_1327; 3-hydroxyacyl-CoA dehydrogenase / enoyl-CoA hydratase / 3-hydroxybutyryl-CoA epimerase / enoyl-CoA isomerase: FORC2_3835.
* (3S)-3-Hydroxyadipyl-CoA <=> 3-Oxoadipyl-CoA. (3S)-3-Hydroxyadipyl-CoA + NAD+ <=> 3-Oxoadipyl-CoA + NADH + H+ (R06941, EC 1.1.1.35). Catalysed by 3-hydroxyacyl-CoA dehydrogenase / enoyl-CoA hydratase / 3-hydroxybutyryl-CoA epimerase: FORC2_1327; 3-hydroxyacyl-CoA dehydrogenase / enoyl-CoA hydratase / 3-hydroxybutyryl-CoA epimerase / enoyl-CoA isomerase: FORC2_3835.
* 3-Oxoadipyl-CoA <=> Succinyl-CoA. Succinyl-CoA + Acetyl-CoA <=> CoA + 3-Oxoadipyl-CoA (R00829, EC 2.3.1.16). Catalysed by acetyl-CoA acyltransferase: FORC2_1326, FORC2_3836.
* Coproporphyrin III <=> Fe-coproporphyrin III. Fe-coproporphyrin III + 2 H+ <=> Coproporphyrin III + Fe2+ (R11329, EC 4.99.1.9). Catalysed by protoporphyrin/coproporphyrin ferrochelatase: FORC2_3050.
* L-Leucine <=> 4-Methyl-2-oxopentanoate. L-Leucine + 2-Oxoglutarate <=> 4-Methyl-2-oxopentanoate + L-Glutamate (R01090, EC 2.6.1.42). Catalysed by branched-chain amino acid aminotransferase: FORC2_3949.
* D-Fructose 6-phosphate <=> D-Mannose 6-phosphate. D-Mannose 6-phosphate <=> D-Fructose 6-phosphate (R00772, EC 5.3.1.8). Catalysed by mannose-6-phosphate isomerase: FORC2_0077, FORC2_2035.
* Oxaloacetate <=> L-Aspartate. L-Aspartate + 2-Oxoglutarate <=> Oxaloacetate + L-Glutamate (R00355, EC 2.6.1.1). Catalysed by aspartate aminotransferase: FORC2_1589.
* Pyruvate <=> L-Alanine. L-Alanine + 2-Oxoglutarate <=> Pyruvate + L-Glutamate (R00258, EC 2.6.1.2). Catalysed by alanine-synthesizing transaminase: FORC2_1388.
* N-Acetyl-L-citrulline <=> L-Citrulline. N-Acetyl-L-citrulline + H2O <=> Acetate + L-Citrulline (R09107, EC 3.5.1.16). Catalysed by acetylornithine deacetylase: FORC2_3983.
* Anthraniloyl-CoA <=> 2-Methylquinolin-4-ol. Anthraniloyl-CoA + 2 Malonyl-CoA <=> 2-Methylquinolin-4-ol + 3 CO2 + 3 CoA (R12049, EC 2.3.1.-). Catalysed by acyl carrier protein: FORC2_0903, FORC2_0904, FORC2_1668, FORC2_3303.
* Indoleglycerol phosphate <=> Indole. Indoleglycerol phosphate <=> Indole + D-Glyceraldehyde 3-phosphate (R02340, EC 4.2.1.20). Catalysed by tryptophan synthase alpha chain: FORC2_1958; tryptophan synthase beta chain: FORC2_1959.
* Acetate <=> Acetyl-CoA. ATP + Acetate + CoA <=> AMP + Diphosphate + Acetyl-CoA (R00235, EC 6.2.1.1). Catalysed by acetyl-CoA synthetase: FORC2_3798.
* CO2 <=> Formate. CO2 + Hydrogen <=> Formate (R12754, EC 1.17.98.5). Catalysed by formate dehydrogenase (hydrogenase) / hydrogen-dependent carbon dioxide reductase: FORC2_2790.
* 5,10-Methylenetetrahydrofolate <=> 5-Methyltetrahydrofolate. 5-Methyltetrahydrofolate + NAD+ <=> 5,10-Methylenetetrahydrofolate + NADH + H+ (R07168, EC 1.5.1.54). Catalysed by methylenetetrahydrofolate reductase (NADH): FORC2_3985.
* L-Lysine <=> Cadaverine. L-Lysine <=> Cadaverine + CO2 (R00462, EC 4.1.1.18). Catalysed by lysine decarboxylase: FORC2_0883.
* Thiamin monophosphate <=> Thiamine. Thiamin monophosphate + H2O <=> Thiamine + Orthophosphate (R02135, EC 3.1.3.1, 3.1.3.100). Catalysed by alkaline phosphatase: FORC2_2089; ribosome biogenesis GTPase / thiamine phosphate phosphatase: FORC2_3716.
* UDP-N-acetyl-alpha-D-glucosamine <=> UDP-2-acetamido-4-dehydro-2,6-dideoxyglucose. UDP-N-acetyl-alpha-D-glucosamine <=> UDP-2-acetamido-4-dehydro-2,6-dideoxyglucose + H2O (R10266, EC 4.2.1.135). Catalysed by UDP-N-acetylglucosamine 4,6-dehydratase: FORC2_3043.
* 3-Ureidopropionate <=> beta-Alanine. 3-Ureidopropionate + H2O <=> beta-Alanine + CO2 + Ammonia (R00905, EC 3.5.1.6). Catalysed by beta-ureidopropionase / N-carbamoyl-L-amino-acid hydrolase: FORC2_3293.
* (R)-3-Ureidoisobutyrate <=> (R)-3-Amino-2-methylpropanoate. (R)-3-Ureidoisobutyrate + H2O <=> (R)-3-Amino-2-methylpropanoate + CO2 + Ammonia (R04666, EC 3.5.1.6). Catalysed by beta-ureidopropionase / N-carbamoyl-L-amino-acid hydrolase: FORC2_3293.
* L-Threonine <=> 2-Oxobutanoate. L-Threonine <=> 2-Oxobutanoate + Ammonia (R00996, EC 4.3.1.19). Catalysed by threonine dehydratase: FORC2_0008, FORC2_3743, FORC2_3947.
* (Gal)1 (GlcNAc)2 (S)1 <=> (Gal)1 (GlcNAc)1 (S)1. G13074 + H2O <=> G01391 + N-Acetyl-D-glucosamine (R07809, EC 3.2.1.52). Catalysed by hexosaminidase: FORC2_2958.
* (Gal)1 (GlcNAc)2 (S)2 <=> (Gal)1 (GlcNAc)1 (S)1. G13073 + H2O <=> G01391 + N-Acetyl-D-glucosamine 6-sulfate (R07810, EC 3.2.1.52). Catalysed by hexosaminidase: FORC2_2958.
* 7,8-Dihydroneopterin 3'-triphosphate <=> 6-Pyruvoyltetrahydropterin. 7,8-Dihydroneopterin 3'-triphosphate <=> 6-Pyruvoyltetrahydropterin + Triphosphate (R04286, EC 4.2.3.12). Catalysed by 6-pyruvoyltetrahydropterin/6-carboxytetrahydropterin synthase: FORC2_3346.
* N-Acetyl-D-mannosamine <=> N-Acetyl-D-mannosamine 6-phosphate. ATP + N-Acetyl-D-mannosamine <=> ADP + N-Acetyl-D-mannosamine 6-phosphate (R02705, EC 2.7.1.60). Catalysed by N-acylmannosamine kinase: FORC2_1213.
* Ammonia <=> L-Glutamine. ATP + L-Glutamate + Ammonia <=> ADP + Orthophosphate + L-Glutamine (R00253, EC 6.3.1.2). Catalysed by glutamine synthetase: FORC2_4067.
* (2R)-3-Sulfolactate <=> 3-Sulfopyruvate. (2R)-3-Sulfolactate + NAD+ <=> 3-Sulfopyruvate + NADH + H+ (R07136, EC 1.1.1.37). Catalysed by malate dehydrogenase: FORC2_3672.
* 3-Oxopropanoate <=> Acetyl-CoA. 3-Oxopropanoate + CoA + NAD+ <=> Acetyl-CoA + CO2 + NADH + H+ (R00705, EC 1.2.1.18, 1.2.1.27). Catalysed by malonate-semialdehyde dehydrogenase (acetylating) / methylmalonate-semialdehyde dehydrogenase: FORC2_0165.
* 3-Oxopropanoate <=> Acetyl-CoA. 3-Oxopropanoate + CoA + NADP+ <=> Acetyl-CoA + CO2 + NADPH + H+ (R00706, EC 1.2.1.18). Catalysed by malonate-semialdehyde dehydrogenase (acetylating) / methylmalonate-semialdehyde dehydrogenase: FORC2_0165.
* O-Phospho-L-homoserine <=> L-Threonine. O-Phospho-L-homoserine + H2O <=> L-Threonine + Orthophosphate (R01466, EC 4.2.3.1). Catalysed by threonine synthase: FORC2_3493.
* Reduced FMN <=> FMN. Reduced FMN + NAD+ <=> FMN + NADH + H+ (R05705, EC 1.5.1.41). Catalysed by NAD(P)H-flavin reductase: FORC2_3837.
* 1-Dephospho-KDO2-lipid A <=> 1-PEtN-KDO2-lipid A. Phosphatidylethanolamine + 1-Dephospho-KDO2-lipid A <=> Diacylglycerol + 1-PEtN-KDO2-lipid A (R12202, EC 2.7.8.43). Catalysed by lipid A ethanolaminephosphotransferase: FORC2_2173.
* L-Serine <=> Pyruvate. L-Serine <=> Pyruvate + Ammonia (R00220, EC 4.3.1.17, 4.3.1.19). Catalysed by L-serine dehydratase: FORC2_1511, FORC2_1770; threonine dehydratase: FORC2_0008, FORC2_3743, FORC2_3947.
* 8-Amino-7-(carboxyamino)nonanoate <=> Dethiobiotin. 8-Amino-7-(carboxyamino)nonanoate + ATP <=> Dethiobiotin + ADP + Orthophosphate (R12934, EC 6.3.3.3). Catalysed by dethiobiotin synthetase: FORC2_2044, FORC2_2884.
* Decaprenol phosphate + UDP-N-acetyl-D-glucosamine <=> GlcNAc-pyrophosphoryldecaprenol. UDP-N-acetyl-D-glucosamine + Decaprenol phosphate <=> UMP + GlcNAc-pyrophosphoryldecaprenol (R12075, EC 2.7.8.35). Catalysed by UDP-GlcNAc:undecaprenyl-phosphate/decaprenyl-phosphate GlcNAc-1-phosphate transferase: FORC2_3929.
* S-Adenosyl-L-methionine <=> S-Adenosyl-L-homocysteine. S-Adenosyl-L-methionine + DNA cytosine <=> S-Adenosyl-L-homocysteine + 5-Methylcytosine in DNA (R04858, EC 2.1.1.37). Catalysed by DNA (cytosine-5)-methyltransferase 1: FORC2_0490, FORC2_2407, FORC2_p093.
* 1D-myo-Inositol 3-phosphate <=> myo-Inositol. 1D-myo-Inositol 3-phosphate + H2O <=> myo-Inositol + Orthophosphate (R01187, EC 3.1.3.25). Catalysed by myo-inositol-1(or 4)-monophosphatase: FORC2_1066, FORC2_2076.
* L-Arginine <=> Agmatine. L-Arginine <=> Agmatine + CO2 (R00566, EC 4.1.1.19). Catalysed by arginine decarboxylase: FORC2_0723.
* 6-Phospho-D-gluconate <=> 2-Dehydro-3-deoxy-6-phospho-D-gluconate. 6-Phospho-D-gluconate <=> 2-Dehydro-3-deoxy-6-phospho-D-gluconate + H2O (R02036, EC 4.2.1.12). Catalysed by phosphogluconate dehydratase: FORC2_1414.
* (S)-Malate <=> Pyruvate + CO2. (S)-Malate + NADP+ <=> Pyruvate + CO2 + NADPH + H+ (R00216, EC 1.1.1.40). Catalysed by malate dehydrogenase (oxaloacetate-decarboxylating)(NADP+): FORC2_1201.
* sn-Glycerol 3-phosphate <=> 1-Acyl-sn-glycerol 3-phosphate. sn-Glycerol 3-phosphate + Acyl-CoA <=> 1-Acyl-sn-glycerol 3-phosphate + CoA (R00851, EC 2.3.1.15). Catalysed by glycerol-3-phosphate O-acyltransferase: FORC2_0331.
* 1-Acyl-sn-glycerol 3-phosphate <=> Phosphatidate. Phosphatidate + CoA <=> 1-Acyl-sn-glycerol 3-phosphate + Acyl-CoA (R02241, EC 2.3.1.51). Catalysed by 1-acyl-sn-glycerol-3-phosphate acyltransferase: FORC2_0598.
* (S)-1-Pyrroline-5-carboxylate <=> L-Proline. L-Proline + NAD+ <=> (S)-1-Pyrroline-5-carboxylate + NADH + H+ (R01248, EC 1.5.1.2). Catalysed by pyrroline-5-carboxylate reductase: FORC2_0708.
* 1,6-Anhydro-N-acetyl-beta-muramate <=> N-Acetylmuramic acid 6-phosphate. ATP + 1,6-Anhydro-N-acetyl-beta-muramate + H2O <=> ADP + N-Acetylmuramic acid 6-phosphate (R12755, EC 2.7.1.170). Catalysed by anhydro-N-acetylmuramic acid kinase: FORC2_2165.
* Prephenate <=> L-Arogenate. Oxaloacetate + L-Arogenate <=> L-Aspartate + Prephenate (R01731, EC 2.6.1.57). Catalysed by aromatic-amino-acid transaminase: FORC2_0342.
* alpha-D-Glucose 6-phosphate <=> D-Glucose 1-phosphate. D-Glucose 1-phosphate <=> alpha-D-Glucose 6-phosphate (R00959, EC 5.4.2.2). Catalysed by phosphoglucomutase: FORC2_2951.
* Pectin <=> Pectate. Pectin + n H2O <=> n Methanol + Pectate (R02362, EC 3.1.1.11). Catalysed by pectinesterase: FORC2_3542.
* L-Ornithine <=> D-Ornithine (R00672, EC 5.1.1.10). Catalysed by amino-acid racemase: FORC2_1339.
* L-Arogenate <=> L-Phenylalanine. L-Arogenate <=> L-Phenylalanine + H2O + CO2 (R00691, EC 4.2.1.51). Catalysed by chorismate mutase / prephenate dehydratase: FORC2_3220.
* N-Acetyl-D-glucosamine <=> N-Acetyl-D-glucosamine 6-phosphate. ATP + N-Acetyl-D-glucosamine <=> ADP + N-Acetyl-D-glucosamine 6-phosphate (R01201, EC 2.7.1.59). Catalysed by N-acetylglucosamine kinase: FORC2_1690.
* L-Ornithine <=> Putrescine. L-Ornithine <=> Putrescine + CO2 (R00670, EC 4.1.1.17). Catalysed by ornithine decarboxylase: FORC2_0685, FORC2_0695, FORC2_3632.
* Hexadecanoic acid <=> Palmitoyl-CoA. ATP + Hexadecanoic acid + CoA <=> AMP + Palmitoyl-CoA + Diphosphate (R01280, EC 6.2.1.3). Catalysed by long-chain-fatty-acid---CoA ligase: FORC2_1887, FORC2_3439.
* Ubiquinone + NADH + H+ => Ubiquinol + NAD+. Ubiquinone + NADH + H+ + 4 H+ <=> Ubiquinol + NAD+ + 4 H+ (R11945, EC 7.1.1.2). Catalysed by NADH-quinone oxidoreductase subunit A: FORC2_1390; NADH-quinone oxidoreductase subunit B: FORC2_1391; NADH-quinone oxidoreductase subunit E: FORC2_1393; NADH-quinone oxidoreductase subunit F: FORC2_1394; NADH-quinone oxidoreductase subunit G: FORC2_1395; NADH-quinone oxidoreductase subunit H: FORC2_1396; NADH-quinone oxidoreductase subunit I: FORC2_1397; NADH-quinone oxidoreductase subunit J: FORC2_1398; NADH-quinone oxidoreductase subunit K: FORC2_1399; NADH-quinone oxidoreductase subunit L: FORC2_1400; NADH-quinone oxidoreductase subunit M: FORC2_1401; NADH-quinone oxidoreductase subunit N: FORC2_1402; NADH-quinone oxidoreductase subunit C/D: FORC2_1392.
* D-Ribose 5-phosphate <=> 5-Phospho-alpha-D-ribose 1-diphosphate. ATP + D-Ribose 5-phosphate <=> AMP + 5-Phospho-alpha-D-ribose 1-diphosphate (R01049, EC 2.7.6.1). Catalysed by ribose-phosphate pyrophosphokinase: FORC2_1832.
* 2-Oxoadipate <=> Glutaryl-CoA. 2-Oxoadipate + CoA + NAD+ <=> Glutaryl-CoA + CO2 + NADH + H+ (R01933, EC 1.2.1.-). Catalysed by dihydrolipoyl dehydrogenase: FORC2_3400, FORC2_3971; 2-oxoglutarate dehydrogenase E2 component (dihydrolipoamide succinyltransferase): FORC2_2923.
* Malonyl-[acyl-carrier protein] + Hexadecanoyl-[acp] <=> 3-Oxostearoyl-[acp]. Hexadecanoyl-[acp] + Malonyl-[acyl-carrier protein] <=> 3-Oxostearoyl-[acp] + Acyl-carrier protein + CO2 (R07762, EC 2.3.1.179, 2.3.1.41). Catalysed by 3-oxoacyl-[acyl-carrier-protein] synthase I: FORC2_0913, FORC2_1337; 3-oxoacyl-[acyl-carrier-protein] synthase II: FORC2_0916, FORC2_1602, FORC2_1669, FORC2_3305.
* 3-Oxostearoyl-[acp] <=> (3R)-3-Hydroxyoctadecanoyl-[acyl-carrier protein]. 3-Oxostearoyl-[acp] + NADPH + H+ <=> (3R)-3-Hydroxyoctadecanoyl-[acyl-carrier protein] + NADP+ (R07763, EC 1.1.1.100). Catalysed by 3-oxoacyl-[acyl-carrier protein] reductase: FORC2_0915, FORC2_1667, FORC2_2090, FORC2_3302.
* (3R)-3-Hydroxyoctadecanoyl-[acyl-carrier protein] <=> (2E)-Octadecenoyl-[acp]. (3R)-3-Hydroxyoctadecanoyl-[acyl-carrier protein] <=> (2E)-Octadecenoyl-[acp] + H2O (R07764, EC 2.3.1.-, 4.2.1.-). Catalysed by 3-hydroxyacyl-[acyl-carrier-protein] dehydratase: FORC2_0877.
* Octanoic acid <=> [Lipoyl-carrier protein E2]-N6-octanoyl-L-lysine. ATP + Octanoic acid + Lipoyl-carrier protein E2 <=> [Lipoyl-carrier protein E2]-N6-octanoyl-L-lysine + AMP + Diphosphate (R12429, EC 6.3.1.20). Catalysed by lipoate---protein ligase: FORC2_2207.
* Retinol <=> Retinal. Retinol + NAD+ <=> Retinal + NADH + H+ (R02124, EC 1.1.1.1). Catalysed by S-(hydroxymethyl)glutathione dehydrogenase / alcohol dehydrogenase: FORC2_2801.
* CoA <=> Acyl-carrier protein. CoA + Apo-[acyl-carrier protein] <=> Adenosine 3',5'-bisphosphate + Acyl-carrier protein (R01625, EC 2.7.8.7). Catalysed by holo-[acyl-carrier protein] synthase: FORC2_1037; enterobactin synthetase component D / holo-[acyl-carrier protein] synthase: FORC2_2602.
* Acyl-carrier protein <=> Pantetheine 4'-phosphate. Acyl-carrier protein + H2O <=> Pantetheine 4'-phosphate + Apo-[acyl-carrier protein] (R01623, EC 3.1.4.14). Catalysed by acyl carrier protein phosphodiesterase: FORC2_3129.
* Pantetheine 4'-phosphate <=> Dephospho-CoA. Dephospho-CoA + H2O <=> Pantetheine 4'-phosphate + AMP (R03036, EC 3.6.1.9). Catalysed by nucleoside triphosphate diphosphatase: FORC2_3354.
* (S)-3-Hydroxybutanoyl-CoA <=> (R)-3-Hydroxybutanoyl-CoA (R03276, EC 5.1.2.3). Catalysed by 3-hydroxyacyl-CoA dehydrogenase / enoyl-CoA hydratase / 3-hydroxybutyryl-CoA epimerase: FORC2_1327; 3-hydroxyacyl-CoA dehydrogenase / enoyl-CoA hydratase / 3-hydroxybutyryl-CoA epimerase / enoyl-CoA isomerase: FORC2_3835.
* Crotonoyl-CoA <=> Butanoyl-CoA. Butanoyl-CoA + NAD+ <=> Crotonoyl-CoA + NADH + H+ (R01171, EC 1.3.1.44). Catalysed by enoyl-[acyl-carrier protein] reductase / trans-2-enoyl-CoA reductase (NAD+): FORC2_4126.
* Propanoyl-CoA <=> Propanoyl phosphate. Propanoyl-CoA + Orthophosphate <=> Propanoyl phosphate + CoA (R00921, EC 2.3.1.222, 2.3.1.8). Catalysed by phosphate acetyltransferase: FORC2_1379; phosphate propanoyltransferase: FORC2_2718.
* Propanoyl-CoA <=> (S)-Methylmalonyl-CoA. (S)-Methylmalonyl-CoA <=> Propanoyl-CoA + CO2 (R00923, EC 4.1.1.-). Catalysed by methylmalonyl-CoA decarboxylase: FORC2_2242.
* Propanoyl-CoA <=> 2-Methylacetoacetyl-CoA. Propanoyl-CoA + Acetyl-CoA <=> CoA + 2-Methylacetoacetyl-CoA (R00927, EC 2.3.1.16). Catalysed by acetyl-CoA acyltransferase: FORC2_1326, FORC2_3836.
* Propanoyl-CoA <=> Succinyl-CoA. Propanoyl-CoA + Succinate <=> Succinyl-CoA + Propanoate (R11773, EC 2.8.3.27). Catalysed by propionyl-CoA:succinyl-CoA transferase: FORC2_2243.
* 2,5-Dichloro-4-oxohex-2-enedioate <=> 2,5-Dichloro-carboxymethylenebut-2-en-4-olide. 2,5-Dichloro-carboxymethylenebut-2-en-4-olide + H2O <=> 2,5-Dichloro-4-oxohex-2-enedioate (R06835, EC 3.1.1.45). Catalysed by carboxymethylenebutenolidase: FORC2_3853.
* Fumarate <=> L-Aspartate. L-Aspartate <=> Fumarate + Ammonia (R00490, EC 4.3.1.1). Catalysed by aspartate ammonia-lyase: FORC2_3734.
* L-Glutamate <=> L-Glutamine. L-Glutamine + H2O <=> L-Glutamate + Ammonia (R00256, EC 3.5.1.2, 6.3.5.5). Catalysed by glutaminase: FORC2_0526, FORC2_0702, FORC2_2348; carbamoyl-phosphate synthase large subunit: FORC2_3474; carbamoyl-phosphate synthase small subunit: FORC2_3475.
* 2-Oxoglutaramate <=> 2-Oxoglutarate. 2-Oxoglutaramate + H2O <=> 2-Oxoglutarate + Ammonia (R00269, EC 3.5.1.3). Catalysed by omega-amidase: FORC2_3190.
* L-Glutamate <=> D-Glutamate (R00260, EC 5.1.1.3). Catalysed by glutamate racemase: FORC2_3959, FORC2_3963.
* 2-Oxoglutarate <=> L-Glutamate. 2 L-Glutamate + NADP+ <=> L-Glutamine + 2-Oxoglutarate + NADPH + H+ (R00114, EC 1.4.1.13). Catalysed by glutamate synthase (NADPH) large chain: FORC2_0473; glutamate synthase (NADPH) small chain: FORC2_0472.
* L-Glutamate <=> (S)-1-Pyrroline-5-carboxylate. (S)-1-Pyrroline-5-carboxylate + NAD+ + 2 H2O <=> L-Glutamate + NADH + H+ (R00707, EC 1.2.1.88). Catalysed by RHH-type transcriptional regulator, proline utilization regulon repressor / proline dehydrogenase / delta 1-pyrroline-5-carboxylate dehydrogenase: FORC2_2496.
* Glyoxylate <=> Glycolate. Glycolate + NADP+ <=> Glyoxylate + NADPH + H+ (R00465, EC 1.1.1.79). Catalysed by glyoxylate/hydroxypyruvate/2-ketogluconate reductase: FORC2_0016; glyoxylate/hydroxypyruvate reductase: FORC2_1844.
* (4R)-4-Hydroxy-2-oxoglutarate <=> L-erythro-4-Hydroxyglutamate. L-erythro-4-Hydroxyglutamate + 2-Oxoglutarate <=> (4R)-4-Hydroxy-2-oxoglutarate + L-Glutamate (R05052, EC 2.6.1.1). Catalysed by aspartate aminotransferase: FORC2_1589.
* L-erythro-4-Hydroxyglutamate <=> L-1-Pyrroline-3-hydroxy-5-carboxylate. L-1-Pyrroline-3-hydroxy-5-carboxylate + NAD+ + 2 H2O <=> L-erythro-4-Hydroxyglutamate + NADH + H+ (R04444, EC 1.2.1.88). Catalysed by RHH-type transcriptional regulator, proline utilization regulon repressor / proline dehydrogenase / delta 1-pyrroline-5-carboxylate dehydrogenase: FORC2_2496.
* L-erythro-4-Hydroxyglutamate <=> L-1-Pyrroline-3-hydroxy-5-carboxylate. L-1-Pyrroline-3-hydroxy-5-carboxylate + NADP+ + 2 H2O <=> L-erythro-4-Hydroxyglutamate + NADPH + H+ (R04445, EC 1.2.1.88). Catalysed by RHH-type transcriptional regulator, proline utilization regulon repressor / proline dehydrogenase / delta 1-pyrroline-5-carboxylate dehydrogenase: FORC2_2496.
* L-erythro-4-Hydroxyglutamate <=> L-4-Hydroxyglutamate semialdehyde. L-erythro-4-Hydroxyglutamate + NADH + H+ <=> L-4-Hydroxyglutamate semialdehyde + NAD+ + H2O (R05051, EC 1.2.1.88). Catalysed by RHH-type transcriptional regulator, proline utilization regulon repressor / proline dehydrogenase / delta 1-pyrroline-5-carboxylate dehydrogenase: FORC2_2496.
* Pyridoxine <=> Pyridoxine phosphate. ATP + Pyridoxine <=> ADP + Pyridoxine phosphate (R01909, EC 2.7.1.35). Catalysed by pyridoxine kinase: FORC2_2161.
* Pyridoxine <=> Pyridoxine phosphate. Pyridoxine + Orthophosphate <=> Pyridoxine phosphate + H2O (R01911, EC 3.1.3.74). Catalysed by sugar-phosphatase / pyridoxal phosphatase: FORC2_3893.
* Glycine <=> L-2-Amino-3-oxobutanoic acid. Acetyl-CoA + Glycine <=> CoA + L-2-Amino-3-oxobutanoic acid (R00371, EC 2.3.1.29). Catalysed by glycine C-acetyltransferase: FORC2_4025.
* Glycine <=> L-Threonine. L-Threonine <=> Glycine + Acetaldehyde (R00751, EC 4.1.2.48). Catalysed by threonine aldolase: FORC2_1536.
* L-Threonine <=> L-2-Amino-3-oxobutanoic acid. L-Threonine + NAD+ <=> L-2-Amino-3-oxobutanoic acid + NADH + H+ (R01465, EC 1.1.1.103). Catalysed by threonine 3-dehydrogenase: FORC2_4024.
* Ammonia <=> Hydroxylamine. Ammonia + NAD+ + H2O <=> Hydroxylamine + NADH + H+ (R00143, EC 1.7.99.1). Catalysed by hydroxylamine reductase: FORC2_1540.
* Carbamoyl phosphate + Oxamate <=> Oxalureate. Carbamoyl phosphate + Oxamate <=> Orthophosphate + Oxalureate (R02937, EC 2.1.3.5). Catalysed by oxamate carbamoyltransferase: FORC2_3200.
* Acetate <=> Acetyl adenylate. ATP + Acetate <=> Diphosphate + Acetyl adenylate (R00316, EC 6.2.1.1). Catalysed by acetyl-CoA synthetase: FORC2_3798.
* Acetyl adenylate <=> Acetyl-CoA. Acetyl adenylate + CoA <=> AMP + Acetyl-CoA (R00236, EC 6.2.1.1). Catalysed by acetyl-CoA synthetase: FORC2_3798.
* Methylphosphonate <=> alpha-D-Ribose 1-methylphosphonate 5-triphosphate. ATP + Methylphosphonate <=> alpha-D-Ribose 1-methylphosphonate 5-triphosphate + Adenine (R10185, EC 2.7.8.37). Catalysed by alpha-D-ribose 1-methylphosphonate 5-triphosphate synthase subunit PhnL: FORC2_3618; alpha-D-ribose 1-methylphosphonate 5-triphosphate synthase subunit PhnI: FORC2_3615; alpha-D-ribose 1-methylphosphonate 5-triphosphate synthase subunit PhnH: FORC2_3614; alpha-D-ribose 1-methylphosphonate 5-triphosphate synthase subunit PhnG: FORC2_3613.
* alpha-D-Ribose 1-methylphosphonate 5-triphosphate <=> alpha-D-Ribose 1-methylphosphonate 5-phosphate. alpha-D-Ribose 1-methylphosphonate 5-triphosphate + H2O <=> alpha-D-Ribose 1-methylphosphonate 5-phosphate + Diphosphate (R10186, EC 3.6.1.63). Catalysed by alpha-D-ribose 1-methylphosphonate 5-triphosphate diphosphatase: FORC2_3619.
* alpha-D-Ribose 1-methylphosphonate 5-phosphate <=> alpha-D-Ribose 1,2-cyclic phosphate 5-phosphate. alpha-D-Ribose 1-methylphosphonate 5-phosphate + S-Adenosyl-L-methionine + Reduced acceptor <=> alpha-D-Ribose 1,2-cyclic phosphate 5-phosphate + Methane + L-Methionine + 5'-Deoxyadenosine + Acceptor (R10204, EC 4.7.1.1). Catalysed by alpha-D-ribose 1-methylphosphonate 5-phosphate C-P lyase: FORC2_3616.
* alpha-D-Ribose 1,2-cyclic phosphate 5-phosphate <=> D-Ribose 1,5-bisphosphate. alpha-D-Ribose 1,2-cyclic phosphate 5-phosphate + H2O <=> D-Ribose 1,5-bisphosphate (R10205, EC 3.1.4.55). Catalysed by phosphoribosyl 1,2-cyclic phosphate phosphodiesterase: FORC2_3621.
* D-Ribose 1,5-bisphosphate <=> 5-Phospho-alpha-D-ribose 1-diphosphate. D-Ribose 1,5-bisphosphate + ATP <=> 5-Phospho-alpha-D-ribose 1-diphosphate + ADP (R06836, EC 2.7.4.23). Catalysed by ribose 1,5-bisphosphokinase: FORC2_3620.
* Acetyl phosphate <=> Acetate. Acetyl phosphate + H2O <=> Acetate + Orthophosphate (R00317, EC 3.6.1.7). Catalysed by acylphosphatase: FORC2_1620.
* Pyruvate <=> Acetyl-CoA. Acetyl-CoA + Formate <=> CoA + Pyruvate (R00212, EC 2.3.1.54). Catalysed by formate C-acetyltransferase: FORC2_1561, FORC2_3740.
* Pyruvate <=> (R)-Lactate. (R)-Lactate + NAD+ <=> Pyruvate + NADH + H+ (R00704, EC 1.1.1.28). Catalysed by D-lactate dehydrogenase (quinone): FORC2_2864; D-lactate dehydrogenase: FORC2_2120.
* Pyruvate <=> L-Cysteine. L-Cysteine + H2O <=> Hydrogen sulfide + Pyruvate + Ammonia (R00782, EC 4.4.1.1, 4.4.1.13, 4.4.1.28). Catalysed by cystathionine gamma-lyase: FORC2_1508; cysteine-S-conjugate beta-lyase: FORC2_0606; cysteine-S-conjugate beta-lyase: FORC2_2030; L-cysteine desulfidase: FORC2_3087.
* L-Cystine <=> Thiocysteine. L-Cystine + H2O <=> Pyruvate + Ammonia + Thiocysteine (R02408, EC 4.4.1.1, 4.4.1.13). Catalysed by cystathionine gamma-lyase: FORC2_1508; cysteine-S-conjugate beta-lyase: FORC2_0606; cysteine-S-conjugate beta-lyase: FORC2_2030.
* L-Cysteate <=> 3-Sulfopyruvate. L-Cysteate + 2-Oxoglutarate <=> 3-Sulfopyruvate + L-Glutamate (R02433, EC 2.6.1.1). Catalysed by aspartate aminotransferase: FORC2_1589.
* D-Alanine <=> D-Alanyl-D-alanine. ATP + 2 D-Alanine <=> ADP + Orthophosphate + D-Alanyl-D-alanine (R01150, EC 6.3.2.4). Catalysed by D-alanine-D-alanine ligase: FORC2_3167, FORC2_3423.
* Pyruvate <=> Mercaptopyruvate. Mercaptopyruvate + Thioredoxin <=> Hydrogen sulfide + Pyruvate + Thioredoxin disulfide (R03105, EC 2.8.1.2). Catalysed by thiosulfate/3-mercaptopyruvate sulfurtransferase: FORC2_2849.
* L-Cysteine <=> D-Cysteine (R00903, EC 5.1.1.10). Catalysed by amino-acid racemase: FORC2_1339.
* D-Cysteine <=> Pyruvate. D-Cysteine + H2O <=> Hydrogen sulfide + Ammonia + Pyruvate (R01874, EC 4.4.1.15). Catalysed by D-cysteine desulfhydrase: FORC2_2502.
* Pyruvate <=> Acetate. Pyruvate + Ubiquinone + H2O <=> Acetate + Ubiquinol + CO2 (R03145, EC 1.2.5.1). Catalysed by pyruvate dehydrogenase (quinone): FORC2_1538.
* 3-Sulfinylpyruvate <=> 3-Sulfino-L-alanine. 3-Sulfino-L-alanine + 2-Oxoglutarate <=> 3-Sulfinylpyruvate + L-Glutamate (R02619, EC 2.6.1.1). Catalysed by aspartate aminotransferase: FORC2_1589.
* L-Cysteine + [Enzyme]-cysteine <=> [Enzyme]-S-sulfanylcysteine. [Enzyme]-cysteine + L-Cysteine <=> [Enzyme]-S-sulfanylcysteine + L-Alanine (R07460, EC 2.8.1.7). Catalysed by cysteine desulfurase: FORC2_1069.
* 3-Sulfino-L-alanine <=> Hypotaurine. 3-Sulfino-L-alanine <=> Hypotaurine + CO2 (R02466, EC 4.1.1.15). Catalysed by glutamate decarboxylase: FORC2_0524.
* Taurine <=> L-Cysteate. L-Cysteate <=> Taurine + CO2 (R01682, EC 4.1.1.15). Catalysed by glutamate decarboxylase: FORC2_0524.
* Pyruvate <=> (R)-Lactate. (R)-Lactate + Quinone <=> Pyruvate + Hydroquinone (R11591, EC 1.1.5.12). Catalysed by D-lactate dehydrogenase (quinone): FORC2_2864.
* Mercaptopyruvate <=> L-Cysteine. L-Cysteine + 2-Oxoglutarate <=> Mercaptopyruvate + Glutamate (R00896, EC 2.6.1.1). Catalysed by aspartate aminotransferase: FORC2_1589.
* Methylglyoxal <=> Hydroxyacetone. Methylglyoxal + NADPH + H+ <=> Hydroxyacetone + NADP+ (R02528, EC 1.1.1.-). Catalysed by NADP-dependent alcohol dehydrogenase: FORC2_0603.
* Phosphoenolpyruvate <=> Pyruvate. Nucleoside triphosphate + Pyruvate <=> NDP + Phosphoenolpyruvate (R02320, EC 2.7.1.40). Catalysed by pyruvate kinase: FORC2_1877, FORC2_2187.
* Oxaloacetate <=> L-Aspartate. L-Aspartate + H2O + Oxygen <=> Oxaloacetate + Ammonia + Hydrogen peroxide (R00357, EC 1.4.3.16). Catalysed by L-aspartate oxidase: FORC2_1025.
* L-Threonine <=> L-Threonine O-3-phosphate. L-Threonine + ATP <=> L-Threonine O-3-phosphate + ADP (R06531, EC 2.7.1.177). Catalysed by L-threonine kinase: FORC2_0155, FORC2_2731.
